AGORA2 Streptococcus mutans TCI 153: Phenylalanine metabolism
Organism: Streptococcus mutans TCI 153
12 reactions and 22 genes.

- D-Erythrose 4-phosphate + H2O + Phosphoenolpyruvate -> 2-Dehydro-3-deoxy-D-arabino-heptonate 7-phosphate + phosphate in the cytosol. 3-deoxy-D-arabino-heptulosonate 7-phosphate synthetase (EC 4.1.2.15), encoded by unknown gene and (K7M_RS0108225 or K7M_RS0108235) and unknown gene. MetaNetX MNXR1486.
- 2-Dehydro-3-deoxy-D-arabino-heptonate 7-phosphate -> 3-Dehydroquinate + phosphate in the cytosol. 3-dehydroquinate synthase (EC 4.2.3.4), encoded by WP_002274487.1 or K7M_RS0103510. MetaNetX MNXR1594.
- 3-Dehydroquinate -> 3-Dehydroshikimate + H2O in the cytosol. 3-dehydroquinate dehydratase, irreversible (EC 4.2.1.10), encoded by K7M_RS0103500 or WP_002265023.1. MetaNetX MNXR55233.
- 3-Dehydroshikimate + H+ + NADPH <-> NADP+ + Shikimate in the cytosol. shikimate dehydrogenase (EC 1.1.1.25), encoded by K7M_RS0103505 or WP_002261932.1. MetaNetX MNXR55917.
- ATP + Shikimate -> ADP + H+ + Shikimate 5-phosphate in the cytosol. shikimate kinase (EC 2.7.1.71), encoded by K7M_RS0103535 or WP_002266035.1. MetaNetX MNXR4842.
- Phosphoenolpyruvate + Shikimate 5-phosphate <-> 5-O-(1-Carboxyvinyl)-3-phosphoshikimate + phosphate in the cytosol. 3-phosphoshikimate 1-carboxyvinyltransferase (EC 2.5.1.19), encoded by K7M_RS0103530. MetaNetX MNXR4464.
- 5-O-(1-Carboxyvinyl)-3-phosphoshikimate -> chorismate + phosphate in the cytosol. chorismate synthase (EC 4.2.3.5), encoded by WP_002264796.1 or K7M_RS0103515. MetaNetX MNXR1160.
- chorismate -> Prephenate in the cytosol. chorismate mutase (EC 5.4.99.5), encoded by WP_002262050.1 or I6L88_RS03090. MetaNetX MNXR1159.
- L-Arogenate + Oxaloacetate <-> L-aspartate + Prephenate in the cytosol. L-arogenate:2-oxoglutarate aminotransferase (EC 2.6.1.57), encoded by K7M_RS0100145. MetaNetX MNXR8691.
- H+ + Prephenate -> CO2 + H2O + keto-phenylpyruvate in the cytosol. prephenate dehydratase (EC 4.2.1.51), encoded by K7M_RS0103540 or pheA. MetaNetX MNXR4404.
- 2-Oxoglutarate + L-phenylalanine <-> L-glutamate + keto-phenylpyruvate in the cytosol. Phenylalanine Transaminase (EC 2.6.1.1, 2.6.1.42, 2.6.1.5, 2.6.1.57, 2.6.1.58, 2.6.1.9), encoded by K7M_RS0100145 or ((K7M_RS0105785 or WP_002263171.1) and unknown gene). Rhea 25155; KEGG R00694; MetaNetX MNXR102631.
- H+ + L-phenylalanine -> CO2 + 2-phenylethanamine in the cytosol. L-Phenylalanine Carboxy-Lyase (EC 4.1.1.28, 4.1.1.53), encoded by WP_002263316.1 or K7M_RS0103220. Rhea 19720; KEGG R00699; MetaNetX MNXR102650.